De Novo Triacylglycerol Biosynthesis TG(18:0/18:1(9Z)/20:1(11Z)) (SMP0065850, PW066860)

Organism: Mus musculus
Category: Metabolite Pathway / Metabolic
Propagated by homology from SMP0015949

Description
A triglyceride (TG, triacylglycerol, TAG, or triacylglyceride) is an ester derived from glycerol and three fatty acids. Triglycerides are the main constituents of body fat in humans and other animals, as well as vegetable fat. They are also present in the blood to enable the bidirectional transference of adipose fat and blood glucose from the liver, and are a major component of human skin oils (Wikipedia). De novo biosynthesis of triglycerides is also known as the phosphatidic acid pathway, and it is mainly associated with the liver and adipose tissue. All membrane-localized enzymes are coloured dark green in the image. First, dihydroxyacetone phosphate (or glycerone phosphate) from glycolysis is used by the cytosolic enzyme glycerol-3-phosphate dehydrogenase [NAD(+)] to synthesize sn-glycerol 3-phosphate. Second, the mitochondrial outer membrane enzyme glycerol-3-phosphate acyltransferase esterifies an acyl-group to the sn-1 position of sn-glycerol 3-phosphate to form 1-acyl-sn-glycerol 3-phosphate (lysophosphatidic acid or LPA). The next three steps are localized to the endoplasmic reticulum membrane. The enzyme 1-acyl-sn-glycerol-3-phosphate acyltransferase converts LPA into phosphatidic acid (1,2-diacyl-sn-glycerol 3-phosphate) by esterifying an acyl-group to the sn-2 position of the glycerol backbone. Next, magnesium-dependent phosphatidate phosphatase catalyzes the conversion of phosphatidic acid into diacylglycerol. Last, the enzyme diacylglycerol O-acyltransferase synthesizes triacylglycerol from diacylglycerol and a fatty acyl-CoA.

Proteins
Diacylglycerol O-acyltransferase 1 (Dgat1, Q9Z2A7); Glycerol-3-phosphate acyltransferase 1, mitochondrial (Gpam, Q61586); Phosphatidate phosphatase LPIN1 (Lpin1, Q91ZP3); 1-acyl-sn-glycerol-3-phosphate acyltransferase beta (Agpat2, Q8K3K7); Glycerol-3-phosphate dehydrogenase [NAD(+)], cytoplasmic (Gpd1, P13707)

Metabolites
Coenzyme A; DG(18:0/18:1(9Z)/0:0); Dihydroxyacetone phosphate; Glycerol 3-phosphate; Gondoyl-CoA; Hydrogen Ion; LPA(18:0/0:0); NAD; NADH; Oleoyl-CoA; PA(18:0/18:1(9Z)); Phosphate; Stearoyl-CoA; TG(18:0/18:1(9Z)/20:1(11Z))[iso6]; Water

Steps
1. NADH + Dihydroxyacetone phosphate + Hydrogen Ion => NAD + Glycerol 3-phosphate; catalysed by Glycerol-3-phosphate dehydrogenase [NAD(+)], cytoplasmic (Gpd1)
2. Stearoyl-CoA + Glycerol 3-phosphate => Coenzyme A + LPA(18:0/0:0); catalysed by Glycerol-3-phosphate acyltransferase 1, mitochondrial (Gpam)
3. Transport: LPA(18:0/0:0) [Mitochondrial Outer Membrane] => LPA(18:0/0:0) [Endoplasmic Reticulum Membrane]
4. LPA(18:0/0:0) + Oleoyl-CoA => Coenzyme A + PA(18:0/18:1(9Z)); catalysed by 1-acyl-sn-glycerol-3-phosphate acyltransferase beta (Agpat2)
5. Water + PA(18:0/18:1(9Z)) => DG(18:0/18:1(9Z)/0:0) + Phosphate; catalysed by Phosphatidate phosphatase LPIN1 (Lpin1)
6. DG(18:0/18:1(9Z)/0:0) + Gondoyl-CoA => Coenzyme A + TG(18:0/18:1(9Z)/20:1(11Z))[iso6]; catalysed by Diacylglycerol O-acyltransferase 1 (Dgat1)

Linked pathways
Glycolysis via Dihydroxyacetone phosphate

References
PMID 8944226, PMID 3027100, PMID 3755721, PMID 3015943, PMID 11792863, PMID 11138012, PMID 16141072